Pathway: Metabolic pathways - Pseudomonas vanderleydeniana (part 2 of 10)
KEGG pathway pvw01100
Organism: Pseudomonas vanderleydeniana (Prokaryotes > Bacteria > other Gammaproteobacteria > Pseudomonas)
Derived from the reference map by orthology, which does not show that the pathway is active here.

## De novo purine biosynthesis, PRPP + glutamine => IMP (module M00048, complete in this genome)
8. 1-(5-Phospho-D-ribosyl)-5-amino-4-imidazolecarboxylate <=> 1-(5'-Phosphoribosyl)-5-amino-4-(N-succinocarboxamide)-imidazole. ATP + 1-(5-Phospho-D-ribosyl)-5-amino-4-imidazolecarboxylate + L-Aspartate <=> ADP + Orthophosphate + 1-(5'-Phosphoribosyl)-5-amino-4-(N-succinocarboxamide)-imidazole (R04591, EC 6.3.2.6). Catalysed by phosphoribosylaminoimidazole-succinocarboxamide synthase: HU752_008455.
9. 1-(5'-Phosphoribosyl)-5-amino-4-(N-succinocarboxamide)-imidazole <=> 1-(5'-Phosphoribosyl)-5-amino-4-imidazolecarboxamide. 1-(5'-Phosphoribosyl)-5-amino-4-(N-succinocarboxamide)-imidazole <=> Fumarate + 1-(5'-Phosphoribosyl)-5-amino-4-imidazolecarboxamide (R04559, EC 4.3.2.2). Catalysed by adenylosuccinate lyase: purB (HU752_022805).
10. 1-(5'-Phosphoribosyl)-5-amino-4-imidazolecarboxamide <=> 1-(5'-Phosphoribosyl)-5-formamido-4-imidazolecarboxamide. 10-Formyltetrahydrofolate + 1-(5'-Phosphoribosyl)-5-amino-4-imidazolecarboxamide <=> Tetrahydrofolate + 1-(5'-Phosphoribosyl)-5-formamido-4-imidazolecarboxamide (R04560, EC 2.1.2.3). Catalysed by phosphoribosylaminoimidazolecarboxamide formyltransferase / IMP cyclohydrolase: purH (HU752_004025).
11. 1-(5'-Phosphoribosyl)-5-formamido-4-imidazolecarboxamide <=> IMP. IMP + H2O <=> 1-(5'-Phosphoribosyl)-5-formamido-4-imidazolecarboxamide (R01127, EC 3.5.4.10). Catalysed by phosphoribosylaminoimidazolecarboxamide formyltransferase / IMP cyclohydrolase: purH.

## Pentose phosphate pathway (Pentose phosphate cycle) (module M00004, complete in this genome)
1. beta-D-Glucose 6-phosphate <=> D-Glucono-1,5-lactone 6-phosphate. beta-D-Glucose 6-phosphate + NADP+ <=> D-Glucono-1,5-lactone 6-phosphate + NADPH + H+ (R02736, EC 1.1.1.363, 1.1.1.49). Catalysed by glucose-6-phosphate 1-dehydrogenase: zwf (HU752_023075), zwf (HU752_026400). Alternatively: beta-D-Glucose 6-phosphate + NAD+ <=> D-Glucono-1,5-lactone 6-phosphate + NADH + H+ (R10907, EC 1.1.1.363). Catalysed by glucose-6-phosphate 1-dehydrogenase: zwf.
2. D-Glucono-1,5-lactone 6-phosphate <=> 6-Phospho-D-gluconate. D-Glucono-1,5-lactone 6-phosphate + H2O <=> 6-Phospho-D-gluconate (R02035, EC 3.1.1.31). Catalysed by 6-phosphogluconolactonase: pgl (HU752_026395); 6-phosphogluconolactonase: HU752_011135, HU752_012265, HU752_015220.
3. 6-Phospho-D-gluconate <=> D-Ribulose 5-phosphate. 6-Phospho-D-gluconate + NADP+ <=> D-Ribulose 5-phosphate + CO2 + NADPH + H+ (R01528, EC 1.1.1.44). Catalysed by 6-phosphogluconate dehydrogenase: gnd (HU752_023080). Alternatively: 6-Phospho-D-gluconate + NAD+ <=> D-Ribulose 5-phosphate + CO2 + NADH + H+ (R10221, EC 1.1.1.343). Catalysed by 6-phosphogluconate dehydrogenase: gnd.
4. D-Ribulose 5-phosphate <=> D-Xylulose 5-phosphate (R01529, EC 5.1.3.1). Catalysed by ribulose-phosphate 3-epimerase: rpe (HU752_029615).
5. From the product of step 3: D-Ribulose 5-phosphate <=> D-Ribose 5-phosphate. D-Ribose 5-phosphate <=> D-Ribulose 5-phosphate (R01056, EC 5.3.1.6). Catalysed by ribose 5-phosphate isomerase A: rpiA (HU752_031015).
6. D-Ribose 5-phosphate + D-Xylulose 5-phosphate <=> Sedoheptulose 7-phosphate + D-Glyceraldehyde 3-phosphate. Sedoheptulose 7-phosphate + D-Glyceraldehyde 3-phosphate <=> D-Ribose 5-phosphate + D-Xylulose 5-phosphate (R01641, EC 2.2.1.1). Catalysed by transketolase: HU752_021690, HU752_021695, tkt (HU752_030460).
7. Sedoheptulose 7-phosphate + D-Glyceraldehyde 3-phosphate <=> D-Erythrose 4-phosphate + D-Fructose 6-phosphate (R08575, EC 2.2.1.2). Catalysed by transaldolase: tal (HU752_018385).
8. D-Erythrose 4-phosphate + D-Xylulose 5-phosphate <=> D-Fructose 6-phosphate + D-Glyceraldehyde 3-phosphate. D-Fructose 6-phosphate + D-Glyceraldehyde 3-phosphate <=> D-Erythrose 4-phosphate + D-Xylulose 5-phosphate (R01067, EC 2.2.1.1). Catalysed by transketolase: HU752_021690, HU752_021695, tkt.
9. D-Fructose 6-phosphate <=> alpha-D-Glucose 6-phosphate. alpha-D-Glucose 6-phosphate <=> D-Fructose 6-phosphate (R13199, EC 5.3.1.9). Catalysed by glucose-6-phosphate isomerase: pgi (HU752_028615).
10. alpha-D-Glucose 6-phosphate <=> beta-D-Glucose 6-phosphate (R02739, EC 5.1.3.15, 5.3.1.9). Catalysed by glucose-6-phosphate 1-epimerase: HU752_000540; glucose-6-phosphate isomerase: pgi.

## Valine/isoleucine biosynthesis, pyruvate => valine / 2-oxobutanoate => isoleucine (module M00019, complete in this genome)
1. Pyruvate <=> (S)-2-Acetolactate. (S)-2-Acetolactate + CO2 <=> 2 Pyruvate (R00226, EC 2.2.1.6). Catalysed by acetolactate synthase I/II/III large subunit: HU752_007870, HU752_012285, HU752_014945, HU752_015330, HU752_028490; acetolactate synthase I/III small subunit: ilvN (HU752_028485).
2. (S)-2-Acetolactate <=> 3-Hydroxy-3-methyl-2-oxobutanoic acid (R05071, EC 1.1.1.86). Catalysed by ketol-acid reductoisomerase: ilvC (HU752_028480).
3. 3-Hydroxy-3-methyl-2-oxobutanoic acid => (R)-2,3-Dihydroxy-3-methylbutanoate. (R)-2,3-Dihydroxy-3-methylbutanoate + NADP+ <=> 3-Hydroxy-3-methyl-2-oxobutanoic acid + NADPH + H+ (R04440, EC 1.1.1.86). Catalysed by ketol-acid reductoisomerase: ilvC.
- Alternative to steps 2-3: (S)-2-Acetolactate => (R)-2,3-Dihydroxy-3-methylbutanoate. (R)-2,3-Dihydroxy-3-methylbutanoate + NADP+ <=> (S)-2-Acetolactate + NADPH + H+ (R04439, EC 1.1.1.86). Catalysed by ketol-acid reductoisomerase: ilvC.
4. (R)-2,3-Dihydroxy-3-methylbutanoate <=> 3-Methyl-2-oxobutanoic acid. (R)-2,3-Dihydroxy-3-methylbutanoate <=> 3-Methyl-2-oxobutanoic acid + H2O (R04441, EC 4.2.1.9). Catalysed by dihydroxy-acid dehydratase: ilvD (HU752_030890).
5. 3-Methyl-2-oxobutanoic acid <=> L-Valine. L-Valine + 2-Oxoglutarate <=> 3-Methyl-2-oxobutanoic acid + L-Glutamate (R01214, EC 2.6.1.42). Catalysed by branched-chain amino acid aminotransferase: HU752_013420.
6. New starting compound: 2-Oxobutanoate <=> (S)-2-Aceto-2-hydroxybutanoate. Pyruvate + 2-Oxobutanoate <=> (S)-2-Aceto-2-hydroxybutanoate + CO2 (R08648, EC 2.2.1.6). Catalysed by acetolactate synthase I/II/III large subunit: HU752_007870, HU752_012285, HU752_014945, HU752_015330, HU752_028490; acetolactate synthase I/III small subunit: ilvN.
7. (S)-2-Aceto-2-hydroxybutanoate <=> (R)-3-Hydroxy-3-methyl-2-oxopentanoate (R05069, EC 1.1.1.86). Catalysed by ketol-acid reductoisomerase: ilvC.
8. (R)-3-Hydroxy-3-methyl-2-oxopentanoate => (R)-2,3-Dihydroxy-3-methylpentanoate. (R)-2,3-Dihydroxy-3-methylpentanoate + NADP+ <=> (R)-3-Hydroxy-3-methyl-2-oxopentanoate + NADPH + H+ (R05068, EC 1.1.1.86). Catalysed by ketol-acid reductoisomerase: ilvC.
9. (R)-2,3-Dihydroxy-3-methylpentanoate <=> (S)-3-Methyl-2-oxopentanoic acid. (R)-2,3-Dihydroxy-3-methylpentanoate <=> (S)-3-Methyl-2-oxopentanoic acid + H2O (R05070, EC 4.2.1.9). Catalysed by dihydroxy-acid dehydratase: ilvD.
10. (S)-3-Methyl-2-oxopentanoic acid <=> L-Isoleucine. L-Isoleucine + 2-Oxoglutarate <=> (S)-3-Methyl-2-oxopentanoic acid + L-Glutamate (R02199, EC 2.6.1.42). Catalysed by branched-chain amino acid aminotransferase: HU752_013420.

## Heme biosynthesis, plants and bacteria, glutamate => heme (module M00121, complete in this genome)
1. L-Glutamate <=> L-Glutamyl-tRNA(Glu). tRNA(Glu) + L-Glutamate + ATP <=> L-Glutamyl-tRNA(Glu) + Diphosphate + AMP (R05578, EC 6.1.1.17). Catalysed by glutamyl-tRNA synthetase: gltX (HU752_010860).
2. L-Glutamyl-tRNA(Glu) <=> (S)-4-Amino-5-oxopentanoate. L-Glutamyl-tRNA(Glu) + NADPH + H+ <=> (S)-4-Amino-5-oxopentanoate + tRNA(Glu) + NADP+ (R04109, EC 1.2.1.70). Catalysed by glutamyl-tRNA reductase: hemA (HU752_028160).
3. (S)-4-Amino-5-oxopentanoate <=> 5-Aminolevulinate. 5-Aminolevulinate <=> (S)-4-Amino-5-oxopentanoate (R02272, EC 5.4.3.8). Catalysed by glutamate-1-semialdehyde 2,1-aminomutase: hemL (HU752_004680).
4. 5-Aminolevulinate <=> Porphobilinogen. 2 5-Aminolevulinate <=> Porphobilinogen + 2 H2O (R00036, EC 4.2.1.24). Catalysed by porphobilinogen synthase: hemB (HU752_013215), hemB (HU752_031365).
5. Porphobilinogen <=> Hydroxymethylbilane. 4 Porphobilinogen + H2O <=> Hydroxymethylbilane + 4 Ammonia (R00084, EC 2.5.1.61). Catalysed by hydroxymethylbilane synthase: hemC (HU752_031470).
6. Hydroxymethylbilane <=> Uroporphyrinogen III. Hydroxymethylbilane <=> Uroporphyrinogen III + H2O (R03165, EC 4.2.1.75). Catalysed by uroporphyrinogen-III synthase: HU752_031465.
7. Uroporphyrinogen III <=> Coproporphyrinogen III. Uroporphyrinogen III <=> Coproporphyrinogen III + 4 CO2 (R03197, EC 4.1.1.37). Catalysed by uroporphyrinogen decarboxylase: hemE (HU752_003070).
8. Coproporphyrinogen III <=> Protoporphyrinogen IX. Coproporphyrinogen III + Oxygen <=> Protoporphyrinogen IX + 2 CO2 + 2 H2O (R03220, EC 1.3.3.3). Catalysed by coproporphyrinogen III oxidase: hemF (HU752_001180). Alternatively: Coproporphyrinogen III + 2 S-Adenosyl-L-methionine <=> Protoporphyrinogen IX + 2 CO2 + 2 L-Methionine + 2 5'-Deoxyadenosine (R06895, EC 1.3.98.3). Catalysed by oxygen-independent coproporphyrinogen III oxidase: HU752_016810, hemN (HU752_023855).
9. Protoporphyrinogen IX <=> Protoporphyrin. Protoporphyrinogen IX + 3 Acceptor <=> Protoporphyrin + 3 Reduced acceptor (R12605, EC 1.3.99.-). Catalysed by protoporphyrinogen IX oxidase: hemJ (HU752_029545).
10. Protoporphyrin <=> Heme. Protoporphyrin + Fe2+ <=> Heme + 2 H+ (R00310, EC 4.98.1.1). Catalysed by protoporphyrin/coproporphyrin ferrochelatase: hemH (HU752_028075).

## Lysine biosynthesis, succinyl-DAP pathway, aspartate => lysine (module M00016, complete in this genome)
1. L-Aspartate <=> 4-Phospho-L-aspartate. ATP + L-Aspartate <=> ADP + 4-Phospho-L-aspartate (R00480, EC 2.7.2.4). Catalysed by aspartate kinase: HU752_026030.
2. 4-Phospho-L-aspartate <=> L-Aspartate 4-semialdehyde. L-Aspartate 4-semialdehyde + Orthophosphate + NADP+ <=> 4-Phospho-L-aspartate + NADPH + H+ (R02291, EC 1.2.1.11). Catalysed by aspartate-semialdehyde dehydrogenase: asd (HU752_010945).
3. L-Aspartate 4-semialdehyde <=> (2S,4S)-4-Hydroxy-2,3,4,5-tetrahydrodipicolinate. L-Aspartate 4-semialdehyde + Pyruvate <=> (2S,4S)-4-Hydroxy-2,3,4,5-tetrahydrodipicolinate + H2O (R10147, EC 4.3.3.7). Catalysed by 4-hydroxy-tetrahydrodipicolinate synthase: dapA (HU752_008440), HU752_011655, HU752_014450, HU752_016670, dapA (HU752_018690), HU752_021555, dapA (HU752_022230).
4. (2S,4S)-4-Hydroxy-2,3,4,5-tetrahydrodipicolinate <=> 2,3,4,5-Tetrahydrodipicolinate. 2,3,4,5-Tetrahydrodipicolinate + NAD+ + H2O <=> (2S,4S)-4-Hydroxy-2,3,4,5-tetrahydrodipicolinate + NADH + H+ (R04198, EC 1.17.1.8). Catalysed by 4-hydroxy-tetrahydrodipicolinate reductase: dapB (HU752_028745). Alternatively: 2,3,4,5-Tetrahydrodipicolinate + NADP+ + H2O <=> (2S,4S)-4-Hydroxy-2,3,4,5-tetrahydrodipicolinate + NADPH + H+ (R04199, EC 1.17.1.8). Catalysed by 4-hydroxy-tetrahydrodipicolinate reductase: dapB.
5. 2,3,4,5-Tetrahydrodipicolinate <=> N-Succinyl-2-L-amino-6-oxoheptanedioate. Succinyl-CoA + 2,3,4,5-Tetrahydrodipicolinate + H2O <=> CoA + N-Succinyl-2-L-amino-6-oxoheptanedioate (R04365, EC 2.3.1.117). Catalysed by 2,3,4,5-tetrahydropyridine-2,6-dicarboxylate N-succinyltransferase: dapD (HU752_006890).
6. N-Succinyl-2-L-amino-6-oxoheptanedioate <=> N-Succinyl-LL-2,6-diaminoheptanedioate. N-Succinyl-LL-2,6-diaminoheptanedioate + 2-Oxoglutarate <=> N-Succinyl-2-L-amino-6-oxoheptanedioate + L-Glutamate (R04475, EC 2.6.1.17). Catalysed by acetylornithine/N-succinyldiaminopimelate aminotransferase: HU752_006075, HU752_029835; N-succinyldiaminopimelate aminotransferase: dapC (HU752_006905).
7. N-Succinyl-LL-2,6-diaminoheptanedioate <=> LL-2,6-Diaminoheptanedioate. N-Succinyl-LL-2,6-diaminoheptanedioate + H2O <=> Succinate + LL-2,6-Diaminoheptanedioate (R02734, EC 3.5.1.18). Catalysed by succinyl-diaminopimelate desuccinylase: dapE (HU752_006865).
8. LL-2,6-Diaminoheptanedioate <=> meso-2,6-Diaminoheptanedioate (R02735, EC 5.1.1.7). Catalysed by diaminopimelate epimerase: HU752_010660, dapF (HU752_018760), dapF (HU752_031535).
9. meso-2,6-Diaminoheptanedioate <=> L-Lysine. meso-2,6-Diaminoheptanedioate <=> L-Lysine + CO2 (R00451, EC 4.1.1.20). Catalysed by diaminopimelate decarboxylase: lysA (HU752_021285), lysA (HU752_031530).

## Cobalamin biosynthesis, cobyrinate a,c-diamide => cobalamin (module M00122, complete in this genome)
1. Cob(II)yrinate a,c diamide <=> Adenosyl cobyrinate a,c diamide. 2 ATP + 2 Cob(II)yrinate a,c diamide + [Reduced NADPH---hemoprotein reductase] <=> 2 Triphosphate + 2 Adenosyl cobyrinate a,c diamide + [Oxidized NADPH---hemoprotein reductase] (R12184, EC 2.5.1.17). Catalysed by cob(I)alamin adenosyltransferase: HU752_008200; cob(I)alamin adenosyltransferase: cobO (HU752_025670).
2. Adenosyl cobyrinate a,c diamide <=> Adenosyl cobyrinate hexaamide. Adenosyl cobyrinate a,c diamide + 4 L-Glutamine + 4 ATP + 4 H2O <=> Adenosyl cobyrinate hexaamide + 4 L-Glutamate + 4 Orthophosphate + 4 ADP (R05225, EC 6.3.5.10). Catalysed by adenosylcobyric acid synthase: HU752_025645.
3. Adenosyl cobyrinate hexaamide <=> Adenosyl cobinamide. ATP + Adenosyl cobyrinate hexaamide + (R)-1-Aminopropan-2-ol <=> ADP + Orthophosphate + Adenosyl cobinamide (R07302, EC 6.3.1.10). Catalysed by cobalamin biosynthesis protein CobC: cobD (HU752_025650); adenosylcobinamide-phosphate synthase: cbiB (HU752_025655).
4. Adenosyl cobinamide <=> Adenosyl cobinamide phosphate. Adenosyl cobinamide + ATP <=> Adenosyl cobinamide phosphate + ADP (R05221, EC 2.7.1.156). Catalysed by adenosylcobinamide kinase / adenosylcobinamide-phosphate guanylyltransferase: cobU (HU752_025640). Alternatively: Adenosyl cobinamide + GTP <=> Adenosyl cobinamide phosphate + GDP (R06558, EC 2.7.1.156). Catalysed by adenosylcobinamide kinase / adenosylcobinamide-phosphate guanylyltransferase: cobU.
- Alternative to steps 3-4: Adenosyl cobyrinate hexaamide <=> Adenosyl cobinamide phosphate. Adenosyl cobyrinate hexaamide + D-1-Aminopropan-2-ol O-phosphate + ATP <=> Adenosyl cobinamide phosphate + ADP + Orthophosphate (R06529, EC 6.3.1.10). Catalysed by cobalamin biosynthesis protein CobC: cobD; adenosylcobinamide-phosphate synthase: cbiB.
5. Adenosyl cobinamide phosphate <=> Adenosine-GDP-cobinamide. Adenosyl cobinamide phosphate + GTP <=> Adenosine-GDP-cobinamide + Diphosphate (R05222, EC 2.7.7.62). Catalysed by adenosylcobinamide kinase / adenosylcobinamide-phosphate guanylyltransferase: cobU.
6. New starting compound: Dimethylbenzimidazole <=> N1-(5-Phospho-alpha-D-ribosyl)-5,6-dimethylbenzimidazole. Nicotinate D-ribonucleotide + Dimethylbenzimidazole <=> Nicotinate + N1-(5-Phospho-alpha-D-ribosyl)-5,6-dimethylbenzimidazole + H+ (R04148, EC 2.4.2.21). Catalysed by nicotinate-nucleotide--dimethylbenzimidazole phosphoribosyltransferase: cobT (HU752_025635).
7. N1-(5-Phospho-alpha-D-ribosyl)-5,6-dimethylbenzimidazole <=> alpha-Ribazole. N1-(5-Phospho-alpha-D-ribosyl)-5,6-dimethylbenzimidazole + H2O <=> alpha-Ribazole + Orthophosphate (R04594, EC 3.1.3.73). Catalysed by alpha-ribazole phosphatase: HU752_025630.
8. Adenosine-GDP-cobinamide + alpha-Ribazole <=> Cobamide coenzyme. Cobamide coenzyme + GMP <=> Adenosine-GDP-cobinamide + alpha-Ribazole (R05223, EC 2.7.8.26). Catalysed by adenosylcobinamide-GDP ribazoletransferase: HU752_025625.

## Lysine degradation, bacteria, L-lysine => glutarate => succinate/acetyl-CoA (module M00957, complete in this genome)
1. L-Lysine <=> 5-Aminopentanamide. L-Lysine + Oxygen <=> 5-Aminopentanamide + CO2 + H2O (R00449, EC 1.13.12.2). Catalysed by lysine 2-monooxygenase: HU752_029785.
2. 5-Aminopentanamide <=> 5-Aminopentanoate. 5-Aminopentanamide + H2O <=> 5-Aminopentanoate + Ammonia (R02273, EC 3.5.1.30). Catalysed by 5-aminopentanamidase: HU752_029790.
3. 5-Aminopentanoate <=> 5-Oxopentanoate. 5-Aminopentanoate + 2-Oxoglutarate <=> 5-Oxopentanoate + L-Glutamate (R02274, EC 2.6.1.48). Catalysed by 4-aminobutyrate aminotransferase / (S)-3-amino-2-methylpropionate transaminase / 5-aminovalerate transaminase: HU752_027020; 5-aminovalerate/4-aminobutyrate aminotransferase: gabT (HU752_001895).
4. 5-Oxopentanoate <=> Glutarate. 5-Oxopentanoate + NAD+ + H2O <=> Glutarate + NADH + H+ (R02401, EC 1.2.1.20). Catalysed by succinate-semialdehyde dehydrogenase / glutarate-semialdehyde dehydrogenase: gabD (HU752_001890), HU752_026300.
5. Glutarate + 2-Oxoglutarate <=> (S)-2-Hydroxyglutarate + Succinate. Reaction R12216. No gene is listed for this step.
6. (S)-2-Hydroxyglutarate <=> 2-Oxoglutarate. (S)-2-Hydroxyglutarate + Quinone <=> 2-Oxoglutarate + Hydroquinone (R12217, EC 1.1.5.13). Catalysed by (S)-2-hydroxyglutarate dehydrogenase: lhgO (HU752_021390).
7. From the product of step 4: Glutarate <=> Glutaryl-CoA. Glutarate + Succinyl-CoA <=> Glutaryl-CoA + Succinate (R13035, EC 2.8.3.-). Catalysed by glutaryl-CoA transferase: HU752_001630.
8. Glutaryl-CoA <=> Crotonoyl-CoA. Glutaryl-CoA + Electron-transferring flavoprotein <=> Crotonoyl-CoA + Reduced electron-transferring flavoprotein + CO2 (R02488, EC 1.3.8.6). Catalysed by glutaryl-CoA dehydrogenase: HU752_001625.
9. Crotonoyl-CoA <=> (S)-3-Hydroxybutanoyl-CoA. Reaction R03026 (HU752_014250, HU752_024245, fadB), as in step 26 of module M00087.
10. (S)-3-Hydroxybutanoyl-CoA <=> Acetoacetyl-CoA. Reaction R01975 (HU752_024245, fadB), as in step 27 of module M00087.
11. Acetoacetyl-CoA <=> Acetyl-CoA. Reaction R00238 (HU752_004210, HU752_014240, HU752_014280, HU752_014335, HU752_017285, HU752_024250, HU752_009655, fadA), as in step 28 of module M00087.

## Riboflavin biosynthesis, plants and bacteria, GTP => riboflavin/FMN/FAD (module M00125, complete in this genome)
1. GTP <=> 2,5-Diamino-6-(5-phospho-D-ribosylamino)pyrimidin-4(3H)-one. GTP + 4 H2O <=> Formate + 2,5-Diamino-6-(5-phospho-D-ribosylamino)pyrimidin-4(3H)-one + 2 Orthophosphate (R00425, EC 3.5.4.25). Catalysed by GTP cyclohydrolase II: ribA (HU752_029070); 3,4-dihydroxy 2-butanone 4-phosphate synthase / GTP cyclohydrolase II: HU752_013995, ribB (HU752_029100).
2. 2,5-Diamino-6-(5-phospho-D-ribosylamino)pyrimidin-4(3H)-one <=> 5-Amino-6-(5'-phosphoribosylamino)uracil. 2,5-Diamino-6-(5-phospho-D-ribosylamino)pyrimidin-4(3H)-one + H2O <=> 5-Amino-6-(5'-phosphoribosylamino)uracil + Ammonia (R03459, EC 3.5.4.26). Catalysed by diaminohydroxyphosphoribosylaminopyrimidine deaminase / 5-amino-6-(5-phosphoribosylamino)uracil reductase: ribD (HU752_029110).
3. 5-Amino-6-(5'-phosphoribosylamino)uracil <=> 5-Amino-6-(5'-phospho-D-ribitylamino)uracil. 5-Amino-6-(5'-phospho-D-ribitylamino)uracil + NADP+ <=> 5-Amino-6-(5'-phosphoribosylamino)uracil + NADPH + H+ (R03458, EC 1.1.1.193). Catalysed by diaminohydroxyphosphoribosylaminopyrimidine deaminase / 5-amino-6-(5-phosphoribosylamino)uracil reductase: ribD.
4. 5-Amino-6-(5'-phospho-D-ribitylamino)uracil <=> 5-Amino-6-(1-D-ribitylamino)uracil. 5-Amino-6-(5'-phospho-D-ribitylamino)uracil + H2O <=> 5-Amino-6-(1-D-ribitylamino)uracil + Orthophosphate (R07280, EC 3.1.3.104). Catalysed by FMN hydrolase / 5-amino-6-(5-phospho-D-ribitylamino)uracil phosphatase: HU752_031550.
5. New starting compound: D-Ribulose 5-phosphate <=> L-3,4-Dihydroxybutan-2-one 4-phosphate. D-Ribulose 5-phosphate <=> L-3,4-Dihydroxybutan-2-one 4-phosphate + Formate (R07281, EC 4.1.99.12). Catalysed by 3,4-dihydroxy 2-butanone 4-phosphate synthase / GTP cyclohydrolase II: HU752_013995, ribB.
6. 5-Amino-6-(1-D-ribitylamino)uracil + L-3,4-Dihydroxybutan-2-one 4-phosphate <=> 6,7-Dimethyl-8-(D-ribityl)lumazine. 5-Amino-6-(1-D-ribitylamino)uracil + L-3,4-Dihydroxybutan-2-one 4-phosphate <=> 6,7-Dimethyl-8-(D-ribityl)lumazine + 2 H2O + Orthophosphate (R04457, EC 2.5.1.78). Catalysed by 6,7-dimethyl-8-ribityllumazine synthase: HU752_026045, ribE (HU752_029095).
7. 6,7-Dimethyl-8-(D-ribityl)lumazine <=> Riboflavin. 2 6,7-Dimethyl-8-(D-ribityl)lumazine <=> Riboflavin + 5-Amino-6-(1-D-ribitylamino)uracil (R00066, EC 2.5.1.9). Catalysed by riboflavin synthase: HU752_029105.
8. Riboflavin <=> FMN. ATP + Riboflavin <=> ADP + FMN (R00549, EC 2.7.1.26). Catalysed by riboflavin kinase / FMN adenylyltransferase: ribF (HU752_005190).
9. FMN <=> FAD. ATP + FMN <=> Diphosphate + FAD (R00161, EC 2.7.7.2). Catalysed by riboflavin kinase / FMN adenylyltransferase: ribF.

## Histidine biosynthesis, PRPP => histidine (module M00026, complete in this genome)
1. 5-Phospho-alpha-D-ribose 1-diphosphate <=> 1-(5-Phospho-D-ribosyl)-ATP. 1-(5-Phospho-D-ribosyl)-ATP + Diphosphate <=> ATP + 5-Phospho-alpha-D-ribose 1-diphosphate (R01071, EC 2.4.2.17). Catalysed by ATP phosphoribosyltransferase: HU752_027855; ATP phosphoribosyltransferase regulatory subunit: HU752_003640.
2. 1-(5-Phospho-D-ribosyl)-ATP <=> Phosphoribosyl-AMP. 1-(5-Phospho-D-ribosyl)-ATP + H2O <=> Phosphoribosyl-AMP + Diphosphate (R04035, EC 3.6.1.31). Catalysed by phosphoribosyl-ATP pyrophosphohydrolase: HU752_002915.
3. Phosphoribosyl-AMP <=> 5-(5-Phospho-D-ribosylaminoformimino)-1-(5-phosphoribosyl)-imidazole-4-carboxamide. Phosphoribosyl-AMP + H2O <=> 5-(5-Phospho-D-ribosylaminoformimino)-1-(5-phosphoribosyl)-imidazole-4-carboxamide (R04037, EC 3.5.4.19). Catalysed by phosphoribosyl-AMP cyclohydrolase: hisI (HU752_000780), hisI (HU752_002920).
4. 5-(5-Phospho-D-ribosylaminoformimino)-1-(5-phosphoribosyl)-imidazole-4-carboxamide <=> N-(5'-Phospho-D-1'-ribulosylformimino)-5-amino-1-(5''-phospho-D-ribosyl)-4-imidazolecarboxamide (R04640, EC 5.3.1.16). Catalysed by phosphoribosylformimino-5-aminoimidazole carboxamide ribotide isomerase: hisA (HU752_002650).
5. N-(5'-Phospho-D-1'-ribulosylformimino)-5-amino-1-(5''-phospho-D-ribosyl)-4-imidazolecarboxamide <=> D-erythro-1-(Imidazol-4-yl)glycerol 3-phosphate. N-(5'-Phospho-D-1'-ribulosylformimino)-5-amino-1-(5''-phospho-D-ribosyl)-4-imidazolecarboxamide + L-Glutamine <=> D-erythro-1-(Imidazol-4-yl)glycerol 3-phosphate + 1-(5'-Phosphoribosyl)-5-amino-4-imidazolecarboxamide + L-Glutamate (R04558, EC 4.3.2.10). Catalysed by imidazole glycerol-phosphate synthase subunit HisF: hisF (HU752_002655), HU752_009815; imidazole glycerol-phosphate synthase subunit HisH: hisH (HU752_002640), hisH (HU752_009810).
6. D-erythro-1-(Imidazol-4-yl)glycerol 3-phosphate <=> 3-(Imidazol-4-yl)-2-oxopropyl phosphate. D-erythro-1-(Imidazol-4-yl)glycerol 3-phosphate <=> 3-(Imidazol-4-yl)-2-oxopropyl phosphate + H2O (R03457, EC 4.2.1.19). Catalysed by imidazoleglycerol-phosphate dehydratase: hisB (HU752_002635).
7. 3-(Imidazol-4-yl)-2-oxopropyl phosphate <=> L-Histidinol phosphate. L-Histidinol phosphate + 2-Oxoglutarate <=> 3-(Imidazol-4-yl)-2-oxopropyl phosphate + L-Glutamate (R03243, EC 2.6.1.9). Catalysed by histidinol-phosphate aminotransferase: hisC (HU752_009755), HU752_013920, hisC (HU752_027845), HU752_030000.
8. L-Histidinol phosphate <=> L-Histidinol. Reaction R03013. No gene is listed for this step.
9. L-Histidinol <=> L-Histidinal. L-Histidinol + NAD+ <=> L-Histidinal + NADH + H+ (R03012, EC 1.1.1.23). Catalysed by histidinol dehydrogenase: hisD (HU752_027850).
10. L-Histidinal <=> L-Histidine. L-Histidinal + H2O + NAD+ <=> L-Histidine + NADH + H+ (R01163, EC 1.1.1.23). Catalysed by histidinol dehydrogenase: hisD.

## Leucine degradation, leucine => acetoacetate + acetyl-CoA (module M00036, complete in this genome)
1. L-Leucine <=> 4-Methyl-2-oxopentanoate. L-Leucine + 2-Oxoglutarate <=> 4-Methyl-2-oxopentanoate + L-Glutamate (R01090, EC 2.6.1.42). Catalysed by branched-chain amino acid aminotransferase: HU752_013420.
2. 4-Methyl-2-oxopentanoate + Enzyme N6-(lipoyl)lysine => [Dihydrolipoyllysine-residue (2-methylpropanoyl)transferase] S-(3-methylbutanoyl)dihydrolipoyllysine. 4-Methyl-2-oxopentanoate + Thiamin diphosphate <=> 3-Methyl-1-hydroxybutyl-ThPP + CO2 (R07601, EC 1.2.4.4). Catalysed by 2-oxoisovalerate dehydrogenase E1 component subunit alpha: HU752_021220; 2-oxoisovalerate dehydrogenase E1 component subunit beta: HU752_021225. Then: 3-Methyl-1-hydroxybutyl-ThPP + Enzyme N6-(lipoyl)lysine <=> [Dihydrolipoyllysine-residue (2-methylpropanoyl)transferase] S-(3-methylbutanoyl)dihydrolipoyllysine + Thiamin diphosphate (R07602, EC 1.2.4.4). Catalysed by 2-oxoisovalerate dehydrogenase E1 component subunit alpha: HU752_021220; 2-oxoisovalerate dehydrogenase E1 component subunit beta: HU752_021225.
3. [Dihydrolipoyllysine-residue (2-methylpropanoyl)transferase] S-(3-methylbutanoyl)dihydrolipoyllysine <=> 3-Methylbutanoyl-CoA + Enzyme N6-(dihydrolipoyl)lysine. 3-Methylbutanoyl-CoA + Enzyme N6-(dihydrolipoyl)lysine <=> CoA + [Dihydrolipoyllysine-residue (2-methylpropanoyl)transferase] S-(3-methylbutanoyl)dihydrolipoyllysine (R04097, EC 2.3.1.168). Catalysed by 2-oxoisovalerate dehydrogenase E2 component (dihydrolipoyl transacylase): HU752_021230.
4. Enzyme N6-(dihydrolipoyl)lysine <=> Enzyme N6-(lipoyl)lysine. Reaction R07618 (lpdA), as in step 6 of module M00009.
5. From the product of step 3: 3-Methylbutanoyl-CoA <=> 3-Methylcrotonyl-CoA. 3-Methylbutanoyl-CoA + FAD <=> 3-Methylcrotonyl-CoA + FADH2 (R04095, EC 1.3.8.4, 1.3.8.7). Catalysed by acyl-CoA dehydrogenase: HU752_013270, HU752_018370, HU752_023205, HU752_023875; isovaleryl-CoA dehydrogenase: HU752_023225.
6. 3-Methylcrotonyl-CoA <=> 3-Methylglutaconyl-CoA. ATP + 3-Methylcrotonyl-CoA + HCO3- <=> ADP + Orthophosphate + 3-Methylglutaconyl-CoA (R04138, EC 6.4.1.4). Catalysed by 3-methylcrotonyl-CoA carboxylase alpha subunit: HU752_023240; 3-methylcrotonyl-CoA carboxylase beta subunit: HU752_023230.
7. 3-Methylglutaconyl-CoA <=> (S)-3-Hydroxy-3-methylglutaryl-CoA. (S)-3-Hydroxy-3-methylglutaryl-CoA <=> 3-Methylglutaconyl-CoA + H2O (R02085, EC 4.2.1.18). Catalysed by methylglutaconyl-CoA hydratase: HU752_023235.
8. (S)-3-Hydroxy-3-methylglutaryl-CoA <=> Acetoacetate. (S)-3-Hydroxy-3-methylglutaryl-CoA <=> Acetyl-CoA + Acetoacetate (R01360, EC 4.1.3.4). Catalysed by hydroxymethylglutaryl-CoA lyase: HU752_022145, HU752_023220.

## Ubiquinone biosynthesis, prokaryotes, chorismate (+ polyprenyl-PP) => ubiquinol (module M00117, complete in this genome)
1. Chorismate <=> 4-Hydroxybenzoate. 4-Hydroxybenzoate + Pyruvate <=> Chorismate (R01302, EC 4.1.3.40). Catalysed by chorismate lyase: HU752_000455.
2. 4-Hydroxybenzoate + all-trans-Polyprenyl diphosphate <=> 4-Hydroxy-3-polyprenylbenzoate. all-trans-Polyprenyl diphosphate + 4-Hydroxybenzoate <=> 4-Hydroxy-3-polyprenylbenzoate + Diphosphate (R05000, EC 2.5.1.39). Catalysed by 4-hydroxybenzoate polyprenyltransferase: ubiA (HU752_000460).
3. 4-Hydroxy-3-polyprenylbenzoate <=> 2-Polyprenylphenol. 2-Polyprenylphenol + CO2 <=> 4-Hydroxy-3-polyprenylbenzoate (R04985, EC 4.1.1.98). Catalysed by 4-hydroxy-3-polyprenylbenzoate decarboxylase: ubiD (HU752_031315); flavin prenyltransferase: ubiX (HU752_004495).
4. 2-Polyprenylphenol <=> 2-Polyprenyl-6-hydroxyphenol. 2-Polyprenylphenol + NADPH + H+ + Oxygen <=> 2-Polyprenyl-6-hydroxyphenol + NADP+ + H2O (R08768, EC 1.14.13.240). Catalysed by 2-polyprenylphenol 6-hydroxylase: HU752_031225.
5. 2-Polyprenyl-6-hydroxyphenol <=> 2-Polyprenyl-6-methoxyphenol. 2-Polyprenyl-6-hydroxyphenol + S-Adenosyl-L-methionine <=> 2-Polyprenyl-6-methoxyphenol + S-Adenosyl-L-homocysteine (R08769, EC 2.1.1.222). Catalysed by 2-polyprenyl-6-hydroxyphenyl methylase / 3-demethylubiquinone-9 3-methyltransferase: ubiG (HU752_009725).
6. 2-Polyprenyl-6-methoxyphenol <=> 2-Methoxy-6-all-trans-polyprenyl-1,4-benzoquinol. 2-Polyprenyl-6-methoxyphenol + Oxygen <=> 2-Methoxy-6-all-trans-polyprenyl-1,4-benzoquinol + H2O (R12658, EC 1.14.13.-). Catalysed by 2-octaprenyl-6-methoxyphenol hydroxylase: ubiH (HU752_031230).
7. 2-Methoxy-6-all-trans-polyprenyl-1,4-benzoquinol <=> 5-Methoxy-2-methyl-3-(all-trans-polyprenyl)benzene-1,4-diol. S-Adenosyl-L-methionine + 2-Methoxy-6-all-trans-polyprenyl-1,4-benzoquinol <=> S-Adenosyl-L-homocysteine + 5-Methoxy-2-methyl-3-(all-trans-polyprenyl)benzene-1,4-diol (R09737, EC 2.1.1.201). Catalysed by demethylmenaquinone methyltransferase / 2-methoxy-6-polyprenyl-1,4-benzoquinol methylase: ubiE (HU752_002935).
8. 5-Methoxy-2-methyl-3-(all-trans-polyprenyl)benzene-1,4-diol <=> 3-Demethylubiquinol. 5-Methoxy-2-methyl-3-(all-trans-polyprenyl)benzene-1,4-diol + Reduced acceptor + Oxygen <=> 3-Demethylubiquinol + Acceptor + H2O (R12067, EC 1.14.99.60). Catalysed by 3-demethoxyubiquinol 3-hydroxylase: coq7 (HU752_029570).
9. 3-Demethylubiquinol <=> Ubiquinol. S-Adenosyl-L-methionine + 3-Demethylubiquinol <=> S-Adenosyl-L-homocysteine + Ubiquinol (R12657, EC 2.1.1.64). Catalysed by 2-polyprenyl-6-hydroxyphenyl methylase / 3-demethylubiquinone-9 3-methyltransferase: ubiG.

## C5 isoprenoid biosynthesis, non-mevalonate pathway (module M00096, complete in this genome)
1. D-Glyceraldehyde 3-phosphate + Pyruvate <=> 1-Deoxy-D-xylulose 5-phosphate. Pyruvate + D-Glyceraldehyde 3-phosphate <=> 1-Deoxy-D-xylulose 5-phosphate + CO2 (R05636, EC 2.2.1.7). Catalysed by 1-deoxy-D-xylulose-5-phosphate synthase: dxs (HU752_020920), dxs (HU752_029060).
2. 1-Deoxy-D-xylulose 5-phosphate <=> 2-C-Methyl-D-erythritol 4-phosphate. 2-C-Methyl-D-erythritol 4-phosphate + NADP+ <=> 1-Deoxy-D-xylulose 5-phosphate + NADPH + H+ (R05688, EC 1.1.1.267). Catalysed by 1-deoxy-D-xylulose-5-phosphate reductoisomerase: ispC (HU752_006950).
3. 2-C-Methyl-D-erythritol 4-phosphate <=> 4-(Cytidine 5'-diphospho)-2-C-methyl-D-erythritol. 2-C-Methyl-D-erythritol 4-phosphate + CTP <=> 4-(Cytidine 5'-diphospho)-2-C-methyl-D-erythritol + Diphosphate (R05633, EC 2.7.7.60). Catalysed by 2-C-methyl-D-erythritol 4-phosphate cytidylyltransferase: ispD (HU752_007030).
